Fatty acid biosynthesis in Moraxella catarrhalis BBH18
Subsystem of 1236608.7 (emmamglass/PATHGENN), a genome-scale metabolic model of Moraxella catarrhalis BBH18. It holds 39 reactions and 16 genes.
The model file names no subsystems; reactions are grouped by the subsystem or pathway that their identifiers have in BiGG, VMH, KEGG or MetaCyc, so a group may be only a fragment of its pathway.
Identifiers like mct:MCR_1553 are KEGG genes, often of other species, which seem to stand in for this genome's matching genes.

1. (3R)-3-Hydroxypalmitoyl-[acyl-carrier-protein]:NADP+ oxidoreductase (rxn31257_c), EC 1.1.1.100, 2.3.1.85, 2.3.1.86
   R-3-hydroxypalmitoyl-acyl-carrierprotein- + NADP + 2 H+ <-> NADPH + 3-oxohexadecanoyl-acp  (cytosol)
   Genes: mct:MCR_1553 or hqi:H9L05_06265 or dmi:Desmer_1773 or mct:MCR_0461

2. 3-oxoacyl-[acyl-carrier-protein] synthase (rxn31276_c), EC 2.3.1.179, 2.3.1.180, 2.3.1.41
   Myristoyl-ACP + Malonyl-acyl-carrierprotein- <-> CO2 + 3-oxohexadecanoyl-acp + ACP  (cytosol)
   Genes: mct:MCR_0224 or mct:MCR_1846

3. 3-oxo-hexanoyl-[acyl-carrier protein] synthase (rxn38482_c), EC 2.3.1.179, 2.3.1.180, 2.3.1.41
   Malonyl-acyl-carrierprotein- + Butyryl-ACP <-> CO2 + 3-Oxohexanoyl-[acp] + ACP  (cytosol)
   Genes: mct:MCR_0224 or mct:MCR_1846

4. 3-Hydroxyhexanoyl-[Acyl-Carrier Protein] Reductase (rxn38484_c), EC 1.1.1.100, 2.3.1.85, 2.3.1.86
   D-3-Hydroxyhexanoyl-[acp] + NADP <-> 3-Oxohexanoyl-[acp] + NADPH  (cytosol)
   Genes: mct:MCR_1553 or hqi:H9L05_06265 or dmi:Desmer_1773 or mct:MCR_0461

5. 3-oxo-decanoyl-[acyl-carrier protein] synthase (rxn38486_c), EC 2.3.1.179, 2.3.1.180, 2.3.1.41
   Octanoyl-ACP + Malonyl-acyl-carrierprotein- <-> CO2 + 3-oxodecanoyl-acp + ACP  (cytosol)
   Genes: mct:MCR_0224 or mct:MCR_1846

6. (3R)-3-Hydroxydecanoyl-[acyl-carrier-protein]:NADP+ oxidoreductase (rxn31255_c), EC 1.1.1.100, 2.3.1.85, 2.3.1.86
   (R)-3-Hydroxydecanoyl-[acyl-carrier protein] + NADP <-> 3-oxodecanoyl-acp + NADPH + H+  (cytosol)
   Genes: mct:MCR_1553 or hqi:H9L05_06265 or dmi:Desmer_1773 or mct:MCR_0461

7. Beta-Ketoacyl-Acp Synthetase (rxn38490_c), EC 2.3.1.179, 2.3.1.180, 2.3.1.41
   Dodecanoyl-ACP + Malonyl-acyl-carrierprotein- <-> CO2 + 3-oxotetradecanoyl-acp + ACP  (cytosol)
   Genes: mct:MCR_0224 or mct:MCR_1846

8. 3-Oxo-Meristoyl-[Acyl-Carrier Protein] Reductase (rxn38492_c), EC 1.1.1.100, 2.3.1.85, 2.3.1.86
   HMA + NADP <-> 3-oxotetradecanoyl-acp + NADPH  (cytosol)
   Genes: mct:MCR_1553 or hqi:H9L05_06265 or dmi:Desmer_1773 or mct:MCR_0461

9. 3-oxo-octanoyl-[acyl-carrier protein] synthase (rxn38485_c), EC 2.3.1.179, 2.3.1.180, 2.3.1.41
   H+ + Hexanoyl-ACP + Malonyl-acyl-carrierprotein- <-> CO2 + 3-oxooctanoyl-acp + ACP  (cytosol)
   Genes: mct:MCR_0224 or mct:MCR_1846

10. (3R)-3-Hydroxyoctanoyl-[acyl-carrier-protein]:NADP+ oxidoreductase (rxn31256_c), EC 1.1.1.100, 2.3.1.85, 2.3.1.86
   (R)-3-Hydroxyoctanoyl-[acyl-carrier protein] + NADP <-> 3-oxooctanoyl-acp + NADPH + H+  (cytosol)
   Genes: mct:MCR_1553 or hqi:H9L05_06265 or dmi:Desmer_1773 or mct:MCR_0461

11. Acetoacetyl-[Acyl-Carrier Protein] Synthase (rxn37965_c), EC 2.3.1.179, 2.3.1.180, 2.3.1.41
   Acetyl-ACP + Malonyl-acyl-carrierprotein- <-> CO2 + Acetoacetyl-ACP + ACP  (cytosol)
   Genes: mct:MCR_0224 or mct:MCR_1846

12. (3R)-3-Hydroxybutanoyl-[acyl-carrier protein]:NADP+ oxidoreductase (rxn31254_c), EC 1.1.1.100, 2.3.1.85, 2.3.1.86
   (R)-3-Hydroxybutanoyl-[acyl-carrier protein] + NADP <-> Acetoacetyl-ACP + NADPH  (cytosol)
   Genes: mct:MCR_1553 or hqi:H9L05_06265 or dmi:Desmer_1773 or mct:MCR_0461

13. 3-oxo-dodecanoyl-[acyl-carrier protein] synthase (rxn38487_c), EC 2.3.1.179, 2.3.1.180, 2.3.1.41
   Decanoyl-ACP + Malonyl-acyl-carrierprotein- <-> CO2 + 3-oxododecanoyl-acp + ACP  (cytosol)
   Genes: mct:MCR_0224 or mct:MCR_1846

14. 3-Oxo-Dodecanoyl-[Acyl-Carrier Protein] Reductase (rxn38489_c), EC 1.1.1.100, 2.3.1.85, 2.3.1.86
   D-3-Hydroxydodecanoyl-[acp] + NADP <-> 3-oxododecanoyl-acp + NADPH  (cytosol)
   Genes: mct:MCR_1553 or hqi:H9L05_06265 or dmi:Desmer_1773 or mct:MCR_0461

15. 3-Oxoacyl-[Acyl-Carrier-Protein] Synthase Homolog (rxn30096_c), EC 2.3.1.-, 2.3.1.179, 2.3.1.41
   H+ + hexadecanoyl-acp + Malonyl-acyl-carrierprotein- <-> 3-Oxostearoyl-[acp] + CO2 + ACP  (cytosol)
   Genes: mct:MCR_0224 or mct:MCR_1846

16. FabD (rxn30156_c), EC 2.3.1.39, 2.3.1.85, 2.3.1.86
   H+ + Malonyl-CoA + ACP <-> CoA + Malonyl-acyl-carrierprotein-  (cytosol)
   Genes: mct:MCR_1554

17. ACCOACr (rxn38011_c), EC 6.4.1.2
   Acetyl-CoA + ATP + H2CO3 -> Malonyl-CoA + ADP + Phosphate + H+  (cytosol)
   Genes: mct:MCR_0841 or mct:MCR_1424 or mct:MCR_0840 or mct:MCR_1612

18. Acyl-Coenzyme A Ligase (rxn37337_c), EC 6.2.1.3
   Palmitate + ATP + CoA -> Palmitoyl-CoA + PPi + AMP + H+  (cytosol)
   Genes: mct:MCR_1389 or mcat:MC25239_01346 or bgm:CAL15_20670

19. C-acyltransferase(decarboxylating, oxoacyl- and enoyl-reducing) (rxn31275_c), EC 1.3.1.9, 2.3.1.86
   NAD + Myristoyl-ACP <-> (2E)-Tetradecenoyl-[acp] + NADH + 2 H+  (cytosol)
   Genes: mct:MCR_1078

20. C-acyltransferase(decarboxylating, oxoacyl- and enoyl-reducing and (rxn30116_c), EC 1.3.1.10, 2.3.1.85
   NADP + Myristoyl-ACP <-> NADPH + 2 H+ + (2E)-Tetradecenoyl-[acp]  (cytosol)
   Genes: mct:MCR_1078

21. Fatty-Acid Synthase (rxn31326_c), EC 2.3.1.85, 2.3.1.86, 4.2.1.59
   HMA <-> H2O + (2E)-Tetradecenoyl-[acp]  (cytosol)
   Genes: mct:MCR_0548

22. Fatty-Acid Synthase (rxn31323_c), EC 2.3.1.85, 2.3.1.86, 4.2.1.58
   (R)-3-Hydroxyoctanoyl-[acyl-carrier protein] <-> H2O + (2E)-Octenoyl-[acp]  (cytosol)
   Genes: mct:MCR_0548

23. Enoyl-[Acyl-Carrier-Protein] Reductase (Nadph) (N-C8:0) (rxn34718_c), EC 1.3.1.10, 1.3.1.39, 2.3.1.85
   (2E)-Octenoyl-[acp] + NADPH + H+ <-> NADP + Octanoyl-ACP  (cytosol)
   Genes: mct:MCR_1078

24. Trans Oct-2-Enoyl-[Acp] Reductase (rxn25746_c), EC 1.3.1.9, 2.3.1.86
   NAD + Octanoyl-ACP <-> NADH + H+ + (2E)-Octenoyl-[acp]  (cytosol)
   Genes: mct:MCR_1078

25. Fatty-Acid Synthase (rxn31322_c), EC 2.3.1.85, 2.3.1.86, 4.2.1.58
   D-3-Hydroxyhexanoyl-[acp] <-> H2O + (2E)-Hexenoyl-[acp]  (cytosol)
   Genes: mct:MCR_0548

26. Enoyl-[Acyl-Carrier-Protein] Reductase (Nadph) (N-C6:0) (rxn34717_c), EC 1.3.1.10, 1.3.1.39, 2.3.1.85
   (2E)-Hexenoyl-[acp] + NADPH + H+ <-> Hexanoyl-ACP + NADP  (cytosol)
   Genes: mct:MCR_1078

27. Trans Hex-2-Enoyl-[Acp]-Reductase (rxn25745_c), EC 1.3.1.9, 2.3.1.86
   NAD + Hexanoyl-ACP <-> NADH + H+ + (2E)-Hexenoyl-[acp]  (cytosol)
   Genes: mct:MCR_1078

28. Fatty-Acid Synthase (rxn31324_c), EC 2.3.1.85, 2.3.1.86, 4.2.1.58
   (R)-3-Hydroxydecanoyl-[acyl-carrier protein] <-> H2O + H+ + (2E)-Decenoyl-[acp]  (cytosol)
   Genes: mct:MCR_0548

29. 2enoyl-acp reductase (c10:0) (rxn31272_c), EC 1.3.1.9, 2.3.1.86
   Decanoyl-ACP + NAD <-> (2E)-Decenoyl-[acp] + NADH + 2 H+  (cytosol)
   Genes: mct:MCR_1078

30. Enoyl-[Acyl-Carrier-Protein] Reductase (Nadph) (N-C10:0) (rxn34709_c), EC 1.3.1.10, 2.3.1.85
   NADPH + 2 H+ + (2E)-Decenoyl-[acp] <-> NADP + Decanoyl-ACP  (cytosol)
   Genes: mct:MCR_1078

31. Crotonoyl-[Acyl-Carrier-Protein] Hydratase (rxn31321_c), EC 4.2.1.58
   (R)-3-Hydroxybutanoyl-[acyl-carrier protein] <-> H2O + But-2-enoyl-[acyl-carrier protein]  (cytosol)
   Genes: mct:MCR_0548

32. 2enoyl-acp reductase (c4:0) (rxn31253_c), EC 1.3.1.9, 2.3.1.86
   Butyryl-ACP + NAD <-> But-2-enoyl-[acyl-carrier protein] + NADH + 2 H+  (cytosol)
   Genes: mct:MCR_1078

33. Enoyl-[Acyl-Carrier-Protein] Reductase (Nadph) (N-C4:0) (rxn34716_c), EC 1.3.1.10
   NADPH + 2 H+ + But-2-enoyl-[acyl-carrier protein] <-> NADP + Butyryl-ACP  (cytosol)
   Genes: mct:MCR_1078

34. Fatty-Acid Synthase (rxn31325_c), EC 2.3.1.85, 2.3.1.86, 4.2.1.58
   D-3-Hydroxydodecanoyl-[acp] <-> H2O + (2E)-Dodecenoyl-[acp]  (cytosol)
   Genes: mct:MCR_0548

35. Trans Dodec-2-Enoyl-[Acp] Reductase (rxn25749_c), EC 1.3.1.9, 2.3.1.86
   NAD + Dodecanoyl-ACP <-> (2E)-Dodecenoyl-[acp] + NADH + 2 H+  (cytosol)
   Genes: mct:MCR_1078

36. Enoyl-[Acyl-Carrier-Protein] Reductase (Nadph) (N-C12:0) (rxn34710_c), EC 1.3.1.10, 1.3.1.39, 2.3.1.85
   NADPH + 2 H+ + (2E)-Dodecenoyl-[acp] <-> NADP + Dodecanoyl-ACP  (cytosol)
   Genes: mct:MCR_1078

37. Fatty-Acid Synthase (rxn31327_c), EC 2.3.1.85, 2.3.1.86, 4.2.1.61
   2 H+ + R-3-hydroxypalmitoyl-acyl-carrierprotein- <-> H2O + (2E)-Hexadecenoyl-[acp]  (cytosol)
   Genes: mct:MCR_0548

38. Hexadecanoyl-[Acyl-Carrier Protein:Malonyl-Coa (rxn31887_c), EC 1.3.1.10, 2.3.1.85
   (2E)-Hexadecenoyl-[acp] + NADPH + H+ <-> hexadecanoyl-acp + NADP  (cytosol)
   Genes: mct:MCR_1078

39. 2enoyl-acp reductase (c16:0) (rxn31277_c), EC 1.3.1.9, 2.3.1.86
   NAD + hexadecanoyl-acp <-> NADH + H+ + (2E)-Hexadecenoyl-[acp]  (cytosol)
   Genes: mct:MCR_1078